Plant polysaccharide degradation in Shigella flexneri 5 str 8401
Subsystem of AGORA2 Shigella flexneri 5 str 8401, a genome-scale metabolic model of Shigella flexneri 5 str 8401, version 2.01. It holds 3 reactions and 1 gene.

reaction | equation | compartment | EC | gene rule | PMID
a-galactosidase (melibiose) | H2O + Melibiose => D-Galactose + D-glucose | cytosol | 3.2.1.22 | SFV_RS22615 | -
a-galactosidase (stachyose) | H2O + Stachyose <=> D-Galactose + Raffinose | cytosol | 3.2.1.22 | SFV_RS22615 | -
Raffinose galactohydrolase | H2O + Raffinose => D-Galactose + Sucrose | cytosol | 3.2.1.22 | SFV_RS22615 | -